Drug metabolism - cytochrome P450 in Mycoplasmoides pneumoniae M29
Subsystem of 1441379.3 (emmamglass/Bacterial_Pathogens_GENRE_Database), a genome-scale metabolic model of Mycoplasmoides pneumoniae M29. It holds 3 reactions and 1 gene.
The model file names no subsystems; reactions are grouped by the subsystem or pathway that their identifiers have in BiGG, VMH, KEGG or MetaCyc, so a group may be only a fragment of its pathway.
Gene identifiers with a prefix, such as phb:HYN04_09505, appear to be sequence matches in KEGG and can belong to other species.

- 2-Phenyl-1,3-propanediol monocarbamate + NAD <-> 3-Carbamoyl-2-phenylpropionaldehyde + NADH + H+ in the cytosol. 2-phenyl-1,3-propanediol monocarbamate:NAD+ oxidoreductase (EC 1.1.1.1), encoded by phb:HYN04_09505.
- 4-Hydroxy-5-phenyltetrahydro-1,3-oxazin-2-one + NAD -> 5-Phenyl-1,3-oxazinane-2,4-dione + NADH + H+ in the cytosol. 4-hydroxy-5-phenyltetrahydro-1,3-oxazin-2-one:NAD+ oxidoreductase (EC 1.1.1.1), encoded by phb:HYN04_09505.
- Aldophosphamide + NADH + H+ <-> Alcophosphamide + NAD in the cytosol. alcophosphamide:NAD+ oxidoreductase (EC 1.1.1.1), encoded by phb:HYN04_09505.